Cardiolipin Biosynthesis CL(18:0/18:0/18:0/20:1(13Z)) (SMP0081239, PW082255)

Organism: Arabidopsis thaliana
Category: Metabolite Pathway / Metabolic

Summary
Cardiolipin (CL) is an important component of the inner mitochondrial membrane, and it is essential for the optimal function of numerous enzymes that are involved in mitochondrial energy metabolism (Wikipedia). Cardiolipin biosynthesis occurs mainly in the mitochondria. All membrane-localized enzymes are coloured dark green in the image. First, dihydroxyacetone phosphate (or glycerone phosphate) from glycolysis is used by the chloroplastic enzyme glycerol-3-phosphate dehydrogenase [NAD(+)] to synthesize sn-glycerol 3-phosphate. Second, the mitochondrial enzyme glycerol-3-phosphate acyltransferase esterifies an acyl-group to the sn-1 position of sn-glycerol 3-phosphate to form 1-acyl-sn-glycerol 3-phosphate (lysophosphatidic acid or LPA). Third, the enzyme 1-acyl-sn-glycerol-3-phosphate acyltransferase converts LPA into phosphatidic acid (PA or 1,2-diacyl-sn-glycerol 3-phosphate) by esterifying an acyl-group to the sn-2 position of the glycerol backbone. PA is then transferred to the inner mitochondrial membrane to continue cardiolipin synthesis. Fourth, magnesium-dependent phosphatidate cytidylyltransferase catalyzes the conversion of PA into CDP-diacylglycerol. Fifth, CDP-diacylglycerol--glycerol-3-phosphate 3-phosphatidyltransferase synthesizes phosphatidylglycerophosphate (PGP). Sixth, phosphatidylglycerophosphatase and protein-tyrosine phosphatase dephosphorylates PGP to form phosphatidylglycerol (PG). Last, cardiolipin synthase catalyzes the synthesis of cardiolipin by transferring a phosphatidyl group from a second CDP-diacylglycerol to PG. It requires a divalent metal cation cofactor.

Reactions
1. NADH + Dihydroxyacetone phosphate + Hydrogen Ion => NAD + Glycerol 3-phosphate; catalysed by Glycerol-3-phosphate dehydrogenase [NAD(+)], chloroplastic (DHAPRD)
2. Stearoyl-CoA + Glycerol 3-phosphate => Coenzyme A + LPA(18:0/0:0); catalysed by glycerol-3-phosphate acyltransferase 1 (GPAT1)
3. Stearoyl-CoA + LPA(18:0/0:0) => Coenzyme A + PA(18:0/18:0); catalysed by 1-acyl-sn-glycerol-3-phosphate acyltransferase 3 (LPAT3)
4. Transport: PA(18:0/18:0) [Mitochondrial Outer Membrane] => PA(18:0/18:0) [Mitochondrial Inner Membrane]
5. Cytidine triphosphate + PA(18:0/18:0) => Pyrophosphate + CDP-DG(18:0/18:0); catalysed by Phosphatidate cytidylyltransferase 1 (CDS1); EC 2.7.7.41
6. CDP-DG(18:0/18:0) + Glycerol 3-phosphate => Cytidine monophosphate + PGP(18:0/18:0); catalysed by CDP-diacylglycerol--glycerol-3-phosphate 3-phosphatidyltransferase 1, chloroplastic (PGP1); EC 2.7.8.5
7. Water + PGP(18:0/18:0) => PG(18:0/18:0) + Phosphate; catalysed by Putative dual specificity protein phosphatase DSP8 (AT2G35680)
8. PG(18:0/18:0) + CDP-DG(18:0/20:1(13Z)) => Cytidine monophosphate + CL(18:0/18:0/18:0/20:1(13Z)); catalysed by Cardiolipin synthase (CMP-forming), mitochondrial (CLS)

Linked pathways
Glycolysis via Dihydroxyacetone phosphate

Proteins
Cardiolipin synthase (CMP-forming), mitochondrial (CLS, Q93YW7); Phosphatidate cytidylyltransferase 1 (CDS1, O04928); 1-acyl-sn-glycerol-3-phosphate acyltransferase 3 (LPAT3, Q9SYC8); Putative dual specificity protein phosphatase DSP8 (AT2G35680, Q9ZQP1); glycerol-3-phosphate acyltransferase 1 (GPAT1, Q9SHJ5); CDP-diacylglycerol--glycerol-3-phosphate 3-phosphatidyltransferase 1, chloroplastic (PGP1, O80952); Glycerol-3-phosphate dehydrogenase [NAD(+)] 1, chloroplastic (DHAPRD, Q9SCX9)

Metabolites
CDP-DG(18:0/18:0); CDP-DG(18:0/20:1(13Z)); CL(18:0/18:0/18:0/20:1(13Z)); Coenzyme A; Cytidine monophosphate; Cytidine triphosphate; Dihydroxyacetone phosphate; Glycerol 3-phosphate; Hydrogen Ion; LPA(18:0/0:0); NAD; NADH; PA(18:0/18:0); PG(18:0/18:0); PGP(18:0/18:0); Phosphate; Pyrophosphate; Stearoyl-CoA; Water

References
PMID 22409430, PMID 22303259, PMID 9628582, PMID 27862469, PMID 14593172, PMID 12897259, PMID 11130712, PMID 14993207, PMID 9085581, PMID 12068104, PMID 10617197